# One carbon pool by folate - Microbacterium sp. 1.5R
KEGG pathway micr00670
Organism: Microbacterium sp. 1.5R (Prokaryotes > Bacteria > Actinomycetota > Microbacterium)
Derived from the reference map by orthology, which does not show that the pathway is active here.
Class: Metabolism > Metabolism of cofactors and vitamins

## C1-unit interconversion, prokaryotes (module M00140, partly present)
(1) Tetrahydrofolate <=> 5,10-Methylenetetrahydrofolate. 5,10-Methylenetetrahydrofolate + Glycine + H2O <=> Tetrahydrofolate + L-Serine (R00945, EC 2.1.2.1). Catalysed by glycine hydroxymethyltransferase: BMW26_04630.
(2) 5,10-Methylenetetrahydrofolate <=> 5,10-Methenyltetrahydrofolate. 5,10-Methylenetetrahydrofolate + NADP+ <=> 5,10-Methenyltetrahydrofolate + NADPH (R01220, EC 1.5.1.5). Catalysed by methylenetetrahydrofolate dehydrogenase (NADP+) / methenyltetrahydrofolate cyclohydrolase: BMW26_04635.
(3) 5,10-Methenyltetrahydrofolate <=> 10-Formyltetrahydrofolate. 5,10-Methenyltetrahydrofolate + H2O <=> 10-Formyltetrahydrofolate + H+ (R01655, EC 3.5.4.9). Catalysed by methylenetetrahydrofolate dehydrogenase (NADP+) / methenyltetrahydrofolate cyclohydrolase: BMW26_04635.
(4) 10-Formyltetrahydrofolate <=> Tetrahydrofolate. Reaction R00943. No gene is listed for this step.

## Methionine degradation (module M00035, partly present)
(1) L-Methionine => S-Adenosyl-L-methionine. Orthophosphate + Diphosphate + S-Adenosyl-L-methionine <=> ATP + L-Methionine + H2O (R00177, EC 2.5.1.6). Catalysed by S-adenosylmethionine synthetase: BMW26_08595.
(2) S-Adenosyl-L-methionine => S-Adenosyl-L-homocysteine. Reaction R04858. No gene is listed for this step.
(3) S-Adenosyl-L-homocysteine => L-Homocysteine. Reaction R00192. No gene is listed for this step.
(4) L-Serine + L-Homocysteine => L-Cystathionine. L-Serine + L-Homocysteine <=> L-Cystathionine + H2O (R01290, EC 4.2.1.22). Catalysed by cystathionine beta-synthase: BMW26_12730.

## Further reactions
Betaine aldehyde => Betaine. Betaine aldehyde + NAD+ + H2O <=> Betaine + NADH + 2 H+ (R02565, EC 1.2.1.8). Catalysed by betaine-aldehyde dehydrogenase: BMW26_14855.
Betaine aldehyde => Betaine. Betaine aldehyde + NADP+ + H2O <=> Betaine + NADPH + 2 H+ (R02566, EC 1.2.1.8). Catalysed by betaine-aldehyde dehydrogenase: BMW26_14855.
Tetrahydrofolate <=> 5,10-Methylenetetrahydrofolate. [Protein]-S8-aminomethyldihydrolipoyllysine + Tetrahydrofolate <=> Dihydrolipoylprotein + 5,10-Methylenetetrahydrofolate + Ammonia (R04125, EC 2.1.2.10). Catalysed by glycine cleavage system T protein (aminomethyltransferase): BMW26_05565.
5,10-Methylenetetrahydrofolate <=> Dihydrofolate. dUMP + 5,10-Methylenetetrahydrofolate <=> Dihydrofolate + dTMP (R02101, EC 2.1.1.45). Catalysed by thymidylate synthase: BMW26_07140.
Dihydrofolate <=> Tetrahydrofolate. Tetrahydrofolate + NAD+ <=> Dihydrofolate + NADH + H+ (R00936, EC 1.5.1.3). Catalysed by dihydrofolate reductase: BMW26_07145.
Dihydrofolate <=> Tetrahydrofolate. Tetrahydrofolate + NADP+ <=> Dihydrofolate + NADPH + H+ (R00939, EC 1.5.1.3). Catalysed by dihydrofolate reductase: BMW26_07145.
5,10-Methenyltetrahydrofolate => Folinic acid. Folinic acid <=> 5,10-Methenyltetrahydrofolate + H2O (R02300, EC 2.1.2.10). Catalysed by glycine cleavage system T protein (aminomethyltransferase): BMW26_05565.
Folinic acid => 5,10-Methenyltetrahydrofolate. ATP + Folinic acid + H+ <=> ADP + Orthophosphate + 5,10-Methenyltetrahydrofolate (R02301, EC 6.3.3.2). Catalysed by 5-formyltetrahydrofolate cyclo-ligase: BMW26_12070.
5,10-Methenyltetrahydrofolate => Tetrahydrofolate. 5'-Phosphoribosylglycinamide + 5,10-Methenyltetrahydrofolate + H2O <=> 5'-Phosphoribosyl-N-formylglycinamide + Tetrahydrofolate (R04326, EC 2.1.2.2). Catalysed by phosphoribosylglycinamide formyltransferase 1: BMW26_04405.
10-Formyltetrahydrofolate => Tetrahydrofolate. 10-Formyltetrahydrofolate + H2O <=> Formate + Tetrahydrofolate (R00944, EC 3.5.1.10). Catalysed by formyltetrahydrofolate deformylase: BMW26_13580, BMW26_14590.
10-Formyltetrahydrofolate <=> Tetrahydrofolate. 10-Formyltetrahydrofolate + 5'-Phosphoribosylglycinamide <=> Tetrahydrofolate + 5'-Phosphoribosyl-N-formylglycinamide (R04325, EC 2.1.2.2). Catalysed by phosphoribosylglycinamide formyltransferase 1: BMW26_04405.
10-Formyltetrahydrofolate <=> Tetrahydrofolate. 10-Formyltetrahydrofolate + 1-(5'-Phosphoribosyl)-5-amino-4-imidazolecarboxamide <=> Tetrahydrofolate + 1-(5'-Phosphoribosyl)-5-formamido-4-imidazolecarboxamide (R04560, EC 2.1.2.3). Catalysed by phosphoribosylaminoimidazolecarboxamide formyltransferase / IMP cyclohydrolase: BMW26_04410.
Folate => Tetrahydrofolate. Tetrahydrofolate + 2 NAD+ <=> Folate + 2 NADH + 2 H+ (R00937, EC 1.5.1.3). Catalysed by dihydrofolate reductase: BMW26_07145.
Folate => Tetrahydrofolate. Tetrahydrofolate + 2 NADP+ <=> Folate + 2 NADPH + 2 H+ (R00940, EC 1.5.1.3). Catalysed by dihydrofolate reductase: BMW26_07145.
Folate <=> Dihydrofolate. Dihydrofolate + NAD+ <=> Folate + NADH + H+ (R02235, EC 1.5.1.3). Catalysed by dihydrofolate reductase: BMW26_07145.
Folate <=> Dihydrofolate. Dihydrofolate + NADP+ <=> Folate + NADPH + H+ (R02236, EC 1.5.1.3). Catalysed by dihydrofolate reductase: BMW26_07145.

## Other genes on the map
BMW26_05575: glycine dehydrogenase (aminomethyl-transferring) [K00281; EC 1.4.4.2]
BMW26_09080: dihydrolipoyl dehydrogenase [K00382; EC 1.8.1.4]
BMW26_10770: dihydrolipoyl dehydrogenase [K00382; EC 1.8.1.4]
BMW26_05570: glycine cleavage system protein H [K02437]

## Modules complete in this genome
Glycine cleavage system (M00621)
